Citrate cycle (TCA cycle) in an organism or community that the file does not name
Subsystem of Streptococcus_SEED_model (SizheQiu/MetaStLbCom), a genome-scale metabolic model of an organism or community that the file does not name. It holds 5 reactions and 5 genes.
The model file names no subsystems; reactions are grouped by the subsystem or pathway that their identifiers have in BiGG, VMH, KEGG or MetaCyc, so a group may be only a fragment of its pathway.

1. Isocitrate:NADP+ oxidoreductase (decarboxylating), EC 1.1.1.42
   NADP + Isocitrate ⇌ NADPH + H+ + Oxalosuccinate  (cytosol_0)
   Genes: s1_NODE_17_length_39562_cov_878.480866_3

2. oxalosuccinate carboxy lyase 2 oxoglutarate forming, EC 1.1.1.42, 4.1.1.-
   H+ + Oxalosuccinate → CO2 + 2-Oxoglutarate  (cytosol_0)
   Genes: s1_NODE_17_length_39562_cov_878.480866_3

3. isocitrate hydro lyase cis aconitate forming, EC 4.2.1.3
   Isocitrate ⇌ H2O + cis-Aconitate  (cytosol_0)
   Genes: s1_NODE_17_length_39562_cov_878.480866_5 and unknown gene

4. citrate hydro lyase cis aconitate forming, EC 4.2.1.3, 4.2.1.4
   Citrate ⇌ H2O + cis-Aconitate  (cytosol_0)
   Genes: s1_NODE_17_length_39562_cov_878.480866_5 and unknown gene

5. acetyl CoA oxaloacetate C acetyltransferase thioester hydrolysing, EC 2.3.3.1, 2.3.3.16, 2.3.3.3
   H2O + Acetyl-CoA + Oxaloacetate → CoA + H+ + Citrate  (cytosol_0)
   Genes: s1_NODE_17_length_39562_cov_878.480866_4 or (s2_NODE_2_length_78348_cov_894.195411_2 or s1_NODE_12_length_47950_cov_734.677647_50)